1263062.0 (lanl/friendlyNets): Riboflavin metabolism
Organism: Eshraghiella crossota CAG:259
9 reactions and 5 genes.
The model file names no subsystems; reactions are grouped by the subsystem or pathway that their identifiers have in BiGG, VMH, KEGG or MetaCyc, so a group may be only a fragment of its pathway.

1. D-ribulose 5-phosphate formate-lyase (L-3,4-dihydroxybutan-2-one 4-phosphate-forming) (rxn05040_c0), EC 4.1.99.12
   D-Ribulose5-phosphate → Formate + 3-4-dihydroxy-2-butanone4-phosphate + H+  (cytosol)
   Genes: CCY76379.1

2. 5-amino-6-(D-ribitylamino)uracil butanedionetransferase (rxn03080_c0), EC 2.5.1.78
   4--1-D-Ribitylamino-5-aminouracil + 3-4-dihydroxy-2-butanone4-phosphate → 6-7-Dimethyl-8--1-D-ribityllumazine + 2 H2O + Phosphate + H+  (cytosol)
   Genes: CCY76380.1

3. 6,7-Dimethyl-8-(1-D-ribityl)lumazine:6,7-dimethyl-8-(1-D-ribityl)lumazine 2,3-butanediyltransferase (rxn00048_c0), EC 2.5.1.9
   H+ + 2 6-7-Dimethyl-8--1-D-ribityllumazine → Riboflavin + 4--1-D-Ribitylamino-5-aminouracil  (cytosol)
   Genes: CCY76378.1

4. ATP:riboflavin 5'-phosphotransferase (rxn00392_c0), EC 2.7.1.26
   Riboflavin + ATP → FMN + ADP + H+  (cytosol)
   Genes: CCY77882.1

5. ATP:FMN adenylyltransferase (rxn00122_c0), EC 2.7.7.2
   ATP + FMN → FAD + PPi  (cytosol)
   Genes: CCY77882.1

6. GTP 7,8-8,9-dihydrolase (diphosphate-forming) (rxn00300_c0), EC 3.5.4.25
   GTP + 3 H2O → 2,5-Diamino-6-(5'-phosphoribosylamino)-4-pyrimidineone + PPi + Formate + 3 H+  (cytosol)
   Genes: CCY76379.1

7. 2,5-Diamino-6-hydroxy-4-(5-phosphoribosylamino)-pyrimidine 2-aminohydrolase (rxn02475_c0), EC 3.5.4.26
   H2O + H+ + 2,5-Diamino-6-(5'-phosphoribosylamino)-4-pyrimidineone → 5-Amino-6--5-phosphoribosylaminouracil + NH3  (cytosol)
   Genes: CCY76377.1

8. 5-amino-6-(5-phosphoribitylamino)uracil:NADP+ 1'-oxidoreductase (rxn02474_c0), EC 1.1.1.193
   5-Amino-6--5-phosphoribitylaminouracil + NADP ⇌ NADPH + H+ + 5-Amino-6--5-phosphoribosylaminouracil  (cytosol)
   Genes: CCY76377.1

9. 2,5-diamino-6-ribitylamino-4(3H)-pyrimidinone 5'-phosphate deaminase (rxn10506_c0), EC 3.5.4.-
   2,5-diamino-6-ribitylamino-4(3H)-pyrimidinone 5'-phosphate + H2O + H+ → NH3 + 5-Amino-6--5-phosphoribitylaminouracil  (cytosol)
   Genes: CCY76377.1